One subsystem of Lactobacillus plantarum strain JBE245 (Tjmoutinho/Lactobacillus), a genome-scale metabolic model of Lactiplantibacillus plantarum: 9 reactions and 13 genes.
The model file names no subsystems; reactions are grouped by the subsystem or pathway that their identifiers have in BiGG, VMH, KEGG or MetaCyc, so a group may be only a fragment of its pathway.

- ATP + Mevalonic acid <=> ADP + H+ + 5-phosphomevalonate in the cytosol. ATP:(R)-mevalonate 5-phosphotransferase (EC 2.7.1.36), encoded by 1590_._192_._peg_._1573 or (1590_._192_._peg_._178 or 1590_._192_._peg_._2793 or 1590_._192_._peg_._3126).
- ATP + H+ + 5-phosphomevalonate <=> ADP + 5-diphosphomevalonate in the cytosol. ATP:(R)-5-phosphomevalonate phosphotransferase (EC 2.7.4.2), encoded by 1590_._192_._peg_._1571.
- ATP + 5-diphosphomevalonate => ADP + Phosphate + CO2 + Isopentenyldiphosphate in the cytosol. ATP:(R)-5-diphosphomevalonate carboxy-lyase (adding ATP; isopentenyl-diphosphate-forming) (EC 4.1.1.33), encoded by 1590_._192_._peg_._1572.
- Isopentenyldiphosphate + Farnesyldiphosphate => PPi + H+ + Geranylgeranyl diphosphate in the cytosol. trans,trans-Farnesyl-diphosphate:isopentenyl-diphosphate farnesyltranstransferase (EC 2.5.1.29), encoded by (1590_._192_._peg_._1008 or 1590_._192_._peg_._946) or 1590_._192_._peg_._947.
- Isopentenyldiphosphate <=> DMAPP in the cytosol. Isopentenyl-diphosphate delta3-delta2-isomerase (EC 5.3.3.2), encoded by 1590_._192_._peg_._1570.
- Isopentenyldiphosphate + DMAPP => PPi + H+ + Geranyldiphosphate in the cytosol. Dimethylallyl-diphosphate:isopentenyl-diphosphate (EC 2.5.1.1), encoded by 1590_._192_._peg_._1450.
- Isopentenyldiphosphate + Geranyldiphosphate => PPi + H+ + Farnesyldiphosphate in the cytosol. Geranyl-diphosphate:isopentenyl-diphosphate geranyltrans-transferase (EC 2.5.1.10), encoded by 1590_._192_._peg_._1450 or 1590_._192_._peg_._1450.
- 8 Isopentenyldiphosphate + Farnesyldiphosphate <=> 8 PPi + 8 H+ + Bactoprenyl diphosphate in the cytosol. Undecaprenyl diphosphate synthase (EC 2.5.1.31), encoded by 1590_._192_._peg_._1843.
- 2 NAD + CoA + Mevalonic acid <=> 2 NADH + 2 H+ + HMG-CoA in the cytosol. (R)-Mevalonate:NAD+ oxidoreductase (CoA-acetylating) (EC 1.1.1.88), encoded by 1590_._192_._peg_._394.

Subsystem: Terpenoid backbone biosynthesis